Energy metabolism in Listeria monocytogenes
Subsystem of Listeria_monocytogenes_SLCC_7179 (opencobra/cobratoolbox), a genome-scale metabolic model of Listeria monocytogenes. It holds 9 reactions and 24 genes.

1. ATP synthase (four protons for one ATP) (ATPS4)
   phosphate [cytosol] + ADP [cytosol] + 4 H+ [extracellular space] → H2O [cytosol] + 3 H+ [cytosol] + ATP [cytosol]
   Genes: (879090.7.peg.89 or 879090.7.peg.2451) and 879090.7.peg.2449 and 879090.7.peg.2450 and (879090.7.peg.93 or 879090.7.peg.2446) and (879090.7.peg.2447 or 879090.7.peg.92) and (879090.7.peg.2448 or 879090.7.peg.91) and 879090.7.peg.2452 and 879090.7.peg.2445

2. cytochrome oxidase bd (ubiquinol-8: 2 protons) (CYTBD)
   2 H+ [cytosol] + 0.5 O2 [cytosol] + Ubiquinol-8 [cytosol] → H2O [cytosol] + 2 H+ [extracellular space] + Ubiquinone-8 [cytosol]
   Genes: (879090.7.peg.2703 and 879090.7.peg.2702) or ((879090.7.peg.2700 or 879090.7.peg.1101) and (879090.7.peg.2701 or 879090.7.peg.1100))

3. menauinol oxidase (7:2 protons) (CYTB_B3)
   4 H+ [cytosol] + 0.5 O2 [cytosol] + Menaquinol 7 [cytosol] → H2O [cytosol] + 4 H+ [extracellular space] + Menaquinone 7 [cytosol]
   Genes: 879090.7.peg.17 and 879090.7.peg.14 and 879090.7.peg.16 and 879090.7.peg.15

4. Ferricytochrome-c:Fe2+ oxidoreductase (FICYTCOX)
   Fe2+ + Ferricytochrome c → Fe3+ + Ferrocytochrome C  (cytosol)

5. hydrogenase (ubiquinone-8: 2 protons) (HYD1)
   2 H+ [cytosol] + Ubiquinone-8 [cytosol] + Hydrogen [cytosol] → 2 H+ [extracellular space] + Ubiquinol-8 [cytosol]
   Genes: 879090.7.peg.2703

6. NADH dehydrogenase (ubiquinone-8 ) (NADH5)
   H+ + NADH + Ubiquinone-8 → NAD+ + Ubiquinol-8  (cytosol)
   Genes: 879090.7.peg.2308 or 879090.7.peg.104

7. NADH dehydrogenase (demethylmenaquinone-8 & 0 protons) (NADH9)
   H+ + NADH + 2-Demethylmenaquinone 8 → NAD+ + 2-Demethylmenaquinol 8  (cytosol)
   Genes: 879090.7.peg.2308 or 879090.7.peg.104

8. cytochrome oxidase bd (menaquinol-8: 2 protons) (CYTBD2)
   2 H+ [cytosol] + 0.5 O2 [cytosol] + Menaquinol 8 [cytosol] → H2O [cytosol] + 2 H+ [extracellular space] + Menaquinone 8 [cytosol]
   Genes: 879090.7.peg.2703 or 879090.7.peg.2702

9. NADH dehydrogenase (menaquinone-8 & 0 protons) (NADH10)
   H+ + NADH + Menaquinone 8 → NAD+ + Menaquinol 8  (cytosol)
   Genes: 879090.7.peg.2308 or 879090.7.peg.104

Genes: 879090.7.peg.89, 879090.7.peg.2451, 879090.7.peg.2449, 879090.7.peg.2450, 879090.7.peg.93, 879090.7.peg.2446, 879090.7.peg.2447, 879090.7.peg.92, 879090.7.peg.2448, 879090.7.peg.91, 879090.7.peg.2452, 879090.7.peg.2445, 879090.7.peg.2703, 879090.7.peg.2702, 879090.7.peg.2700, 879090.7.peg.1101, 879090.7.peg.2701, 879090.7.peg.1100, 879090.7.peg.17, 879090.7.peg.14, 879090.7.peg.16, 879090.7.peg.15, 879090.7.peg.2308, 879090.7.peg.104